AGORA2 Bacillus cereus BAG2X1 1: O-glycan degradation
Organism: Bacillus cereus BAG2X1 1
5 reactions and 3 genes.

1. GD1b synthase (GD1BS)
   CMP-N-acetyl-beta-neuraminate(2-) + ganglioside GM1 <=> CMP + GD1b + H+  (cytosol)
   Genes: ICU_RS06140

2. GD2 synthase (GD2S)
   N-Acetyl-D-galactosaminyl-1,4-beta-N-acetylneuraminyl-2,3-alpha-D- galactosyl-1,4-beta-D-glucosylceramide + CMP-N-acetyl-beta-neuraminate(2-) <=> CMP + GD2 + H+  (cytosol)
   Genes: ICU_RS06140

3. GQ1 synthase (GQ1S)
   CMP-N-acetyl-beta-neuraminate(2-) + GT1a <=> CMP + GQ1 + H+  (cytosol)
   Genes: ICU_RS06140

4. GT1b synthase (GT1BS)
   CMP-N-acetyl-beta-neuraminate(2-) + N-acetylneuraminosyl-D-galactosyl-N-acetyl-D-galactosaminyl-(N-acetylneuraminosyl)-D-galactosyl-D-glucosylceramide dianion <=> CMP + GT1b + H+  (cytosol)
   Genes: ICU_RS06140

5. Sialidase, Cytosol (Neu2) (NEU23)
   GT1b + H2O => N-acetylneuraminate + GD1b  (cytosol)
   Genes: ICU_RS11140 or ICU_RS19260

Genes: ICU_RS06140, ICU_RS11140, ICU_RS19260